Pathway: RNA degradation - Desulfuromonas sp. AOP6
KEGG pathway dep03018
Organism: Desulfuromonas sp. AOP6 (Prokaryotes > Bacteria > Thermodesulfobacteriota > Desulfuromonas)
Genes are placed on KEGG's reference pathway by orthology. The organism may not use every step.
Class: Genetic Information Processing > Folding, sorting and degradation

The correct processing, quality control and turnover of cellular RNA molecules are critical to many aspects in the expression of genetic information. In eukaryotes, two major pathways of mRNA decay exist and both pathways are initiated by poly(A) shortening of the mRNA. In the 5' to 3' pathway, this is followed by decapping which then permits the 5' to 3' exonucleolytic degradation of transcripts. In the 3' to 5' pathway, the exosome, a large multisubunit complex, plays a key role. The exosome exists in archaeal cells, too. In bacteria, endoribonuclease E, a key enzyme involved in RNA decay and processing, organizes a protein complex called degradosome. RNase E or R interacts with the phosphate-dependent exoribonuclease polynucleotide phosphorylase, DEAD-box helicases, and additional factors in the RNA-degrading complex.

Genes
* rhlB (AOP6_2215): ATP-dependent RNA helicase RhlB [K03732; EC 5.6.2.7]
* eno (AOP6_1923): enolase [K01689; EC 4.2.1.11]
* pnp (AOP6_1311): polyribonucleotide nucleotidyltransferase [K00962; EC 2.7.7.8]
* rhlE-2 (AOP6_0726): ATP-dependent RNA helicase RhlE [K11927; EC 5.6.2.7]
* rnr (AOP6_2010): ribonuclease R [K12573; EC 3.1.13.1]
* deaD (AOP6_1550): ATP-dependent RNA helicase DeaD [K05592; EC 5.6.2.7]
* recQ (AOP6_0319): ATP-dependent DNA helicase RecQ [K03654; EC 5.6.2.4]
* rho (AOP6_0378): transcription termination factor Rho [K03628]
* rny (AOP6_0959): ribonuclease Y [K18682; EC 3.1.-.-]
* rnj (AOP6_0589): ribonuclease J [K12574; EC 3.1.-.-]
* pfkA (AOP6_1218): ATP-dependent 6-phosphofructokinase [K00850; EC 2.7.1.11]
* dnaK (AOP6_0089): chaperone protein DnaK [K04043]
* groL (AOP6_2522): 60 kDa chaperonin [K04077; EC 5.6.1.7]
* hfq (AOP6_1833): RNA-binding protein Hfq [K03666]
* pcnB (AOP6_2745): poly(A) polymerase I [K00970; EC 2.7.7.19]
